Porphyrin and chlorophyll metabolism in Priestia megaterium
Subsystem of Bacillus_megaterium_DSM319_SEED_model (yw595/SEED), a genome-scale metabolic model of Priestia megaterium. It holds 48 reactions and 44 genes.
The model file names no subsystems; reactions are grouped by the subsystem or pathway that their identifiers have in BiGG, VMH, KEGG or MetaCyc, so a group may be only a fragment of its pathway.

reaction | equation | compartment | EC | gene rule | PMID
rxn03492: precorrin-6Y:NADP+ oxidoreductase | NADP + Precorrin 6B ⇌ NADPH + H+ + Precorrin 6A | cytosol | 1.3.1.54 | peg.2567 | -
rxn02056: S-Adenosyl-L-methionine:uroporphyrin-III C-methyltransferase | 2 H+ + Siroheme ⇌ Sirohydrochlorin + Fe2+ | cytosol | 4.99.1.4 | peg.4889 | -
rxn04045: sirohydrochlorin cobalt-lyase | 2 H+ + Co2+ + Sirohydrochlorin ⇌ Cobalt-precorrin 2 | cytosol | 4.99.1.3 | peg.2568 | -
rxn02774: S-Adenosyl-L-methionine:uroporphyrin-III C-methyltransferase | NAD + Precorrin 2 ⇌ NADH + H+ + Sirohydrochlorin | cytosol | 1.3.1.76 | (peg.4888 and peg.4890) or (peg.2559) or (peg.1069) | -
rxn00056: Fe(II):oxygen oxidoreductase | O2 + 4 H+ + 4 Fe2+ ⇌ 2 H2O + 4 fe3 | cytosol | 1.16.3.1 | (peg.2996 and peg.2997) or (peg.4856) | -
rxn00224: Protoporphyrin ferro-lyase | Protoporphyrin + Fe2+ ⇌ Heme + 2 H+ | cytosol | 4.99.1.1 | peg.533 | -
rxn08707: Heme O synthase | H2O + Heme + Farnesyldiphosphate ⇌ PPi + hemeO | cytosol | 2.5.1.- | (peg.1987) or (peg.1279) | -
rxn04385: L-threonine-O-3-phosphate carboxy-lyase | H+ + L-Threonine phosphate → CO2 + (R)-1-Aminopropan-2-yl phosphate | cytosol | 4.1.1.81 | peg.1896 | -
rxn04384: adenosylcobyric acid:(R)-1-aminopropan-2-yl phosphate ligase | ATP + (R)-1-Aminopropan-2-yl phosphate + Adenosylcobyric acid ⇌ ADP + Phosphate + 2 H+ + Adenosyl cobinamide phosphate | cytosol | 6.3.1.10 | peg.1895 | -
rxn03536: Adenosyl cobinamide kinase | ATP + Adenosyl cobinamide ⇌ ADP + H+ + Adenosyl cobinamide phosphate | cytosol | 2.7.1.156 | peg.1897 | -
rxn04413 | GTP + Adenosyl cobinamide ⇌ GDP + H+ + Adenosyl cobinamide phosphate | cytosol | 2.7.1.156 | peg.1897 | -
rxn03537: Adenosyl cobinamide phosphate guanyltransferase | GTP + H+ + Adenosyl cobinamide phosphate ⇌ PPi + Adenosylcobinamide-GDP | cytosol | 2.7.7.62 | peg.1897 | -
rxn03538: Adenosylcobalamin 5'-phosphate synthase | alpha-Ribazole + Adenosylcobinamide-GDP ⇌ GMP + Calomide | cytosol | 2.7.8.26 | peg.1898 | -
rxn08194: cob(I)alamin adenosyltransferase | ATP + Cbl ⇌ Calomide + Triphosphate | cytosol | 2.5.1.17 | (peg.1901) or (peg.2557) | -
rxn05029: ATP:cobinamide Cobeta-adenosyltransferase | ATP + Cobinamide ⇌ Triphosphate + Adenosyl cobinamide | cytosol | 2.5.1.17 | (peg.1901) or (peg.2557) | -
rxn03535: ATP:cob(I)yrinic acid-a,c-diamide Cobeta-adenosyltransferase | ATP + Cob(I)yrinate diamide ⇌ Triphosphate + Adenosyl cobyrinate diamide | cytosol | 2.5.1.17 | (peg.1901) or (peg.2557) | -
rxn03540: adenosylcobyric acid synthase (glutamine-hydrolysing) | 4 H2O + 4 ATP + 4 L-Glutamine + Adenosyl cobyrinate diamide ⇌ 4 ADP + 4 Phosphate + 4 L-Glutamate + 4 H+ + Adenosylcobyric acid | cytosol | 6.3.5.10 | peg.2945 | -
rxn06979 | 2 H2O + 2 ATP + 2 L-Glutamine + Cobyrinate ⇌ 2 ADP + 2 Phosphate + 2 L-Glutamate + 2 H+ + Cob(II)yrinate diamide | cytosol | 6.3.1.- | peg.2560 | -
rxn06937: L-Glutamate:tRNA(Glu) ligase (AMP-forming) | ATP + L-Glutamate + H+ + tRNA-Glu → PPi + AMP + L-Glutamyl-tRNA-Glu | cytosol | 6.1.1.24 | peg.84 | -
rxn06591: L-glutamate-semialdehyde: NADP+ | NADPH + H+ + L-Glutamyl-tRNA-Glu ⇌ NADP + L-Glutamate1-semialdehyde + tRNA-Glu | cytosol | 1.2.1.70 | peg.4670 | -
rxn01629: (S)-4-Amino-5-oxopentanoate 4,5-aminomutase | 5-Aminolevulinate ⇌ L-Glutamate1-semialdehyde | cytosol | 5.4.3.8 | (peg.4665) or (peg.362) | -
rxn11650: cob(II)yrinic acid-a,c-diamide:FMN oxidoreductase | FMNH2 + 2 Cob(II)yrinate diamide ⇌ FMN + 2 H+ + 2 Cob(I)yrinate diamide | cytosol | 1.16.8.1 | peg.888 | -
rxn03541: adenosylcobinamide amidohydrolase | 1-Aminopropan-2-ol + Adenosylcobyric acid ⇌ H2O + Adenosyl cobinamide | cytosol | 3.5.1.90 | peg.1894 | -
rxn05054: adenosylcobyric acid:(R)-1-aminopropan-2-ol ligase (ADP-forming) | ATP + 1-Aminopropan-2-ol + Adenosylcobyric acid ⇌ ADP + Phosphate + H+ + Adenosyl cobinamide | cytosol | 6.3.1.10 | peg.1895 | -
rxn02897: Nicotinate-nucleotide:dimethylbenzimidazole | Nicotinate ribonucleotide + Dimethylbenzimidazole ⇌ H+ + Niacin + alpha-Ribazole 5'-phosphate | cytosol | 2.4.2.21 | peg.3051 | -
rxn03150: alpha-ribazole 5-phosphate phosphatase | H2O + alpha-Ribazole 5'-phosphate → Phosphate + H+ + alpha-Ribazole | cytosol | 3.1.3.73 | peg.1899 | -
rxn03513: S-Adenosyl-L-methionine:precorrin-3B C17-methyltransferase | S-Adenosyl-L-methionine + Precorrin 3B ⇌ S-Adenosyl-homocysteine + 2 H+ + Precorrin 4 | cytosol | 2.1.1.131 | peg.2569 | -
rxn07588 | S-Adenosyl-L-methionine + Cobalt-precorrin 6B ⇌ S-Adenosyl-homocysteine + H+ + Cobalt-precorrin 7 | cytosol | 2.1.1.-, 2.1.1.132 | peg.2564 | -
rxn04048: cobalt-precorrin-4 methyltransferase | S-Adenosyl-L-methionine + Cobalt-precorrin 4 ⇌ S-Adenosyl-homocysteine + Cobalt-precorrin 5 | cytosol | 2.1.1.133 | peg.2562 | -
rxn02775: S-Adenosyl-L-methionine:precorrin-4 C20-methyltransferase | S-Adenosyl-L-methionine + H+ + Precorrin 2 ⇌ S-Adenosyl-homocysteine + Precorrin 3A | cytosol | 2.1.1.130 | peg.2563 | -
rxn07589 | S-Adenosyl-L-methionine + Cobalt-precorrin 7 ⇌ CO2 + S-Adenosyl-homocysteine + Cobalt-precorrin 8 | cytosol | 2.1.1.196 | peg.2564 | -
rxn07587 | S-Adenosyl-L-methionine + Cobalt-precorrin 5B ⇌ S-Adenosyl-homocysteine + H+ + Cobalt-precorrin 6 | cytosol | 2.1.1.195 | peg.2565 | -
rxn03491: S-Adenosyl-L-methionine:1-precorrin-6Y C5,15-methyltransferase | 2 S-Adenosyl-L-methionine + Precorrin 6B ⇌ CO2 + 2 S-Adenosyl-homocysteine + 2 H+ + Precorrin 8 | cytosol | 2.1.1.132 | (peg.2564) or (peg.2564) | -
rxn03514: S-adenosyl-L-methionine:precorrin-4 C11 methyltransferase | S-Adenosyl-L-methionine + Precorrin 4 ⇌ S-Adenosyl-homocysteine + H+ + Precorrin 5 | cytosol | 2.1.1.133 | peg.2562 | -
rxn04047: precorrin-3B C17-methyltransferase | S-Adenosyl-L-methionine + Cobalt-precorrin 3 ⇌ S-Adenosyl-homocysteine + H+ + Cobalt-precorrin 4 | cytosol | 2.1.1.131 | peg.2569 | -
rxn02287: S-Adenosyl-L-methionine:uroporphyrin-III C-methyltransferase | 2 S-Adenosyl-L-methionine + UroporphyrinogenIII ⇌ 2 S-Adenosyl-homocysteine + 2 H+ + Precorrin 2 | cytosol | 2.1.1.107 | (peg.4890) or (peg.2559) or (peg.1069) | -
rxn03512: Precorrin 8X 11,12-methylmutase | H+ + Precorrin 8 ⇌ Hydrogenobyrinate | cytosol | 5.4.1.2 | peg.2566 | -
rxn04050: precorrin-6A reductase | NADPH + H+ + Cobalt-precorrin 6 ⇌ NADP + Cobalt-precorrin 6B | cytosol | 1.3.1.54 | peg.2567 | -
rxn04052: precorrin-8X methylmutase | Cobalt-precorrin 8 ⇌ Cobyrinate | cytosol | 5.4.1.2 | peg.2566 | -
rxn07586 | H2O + Cobalt-precorrin 5 ⇌ H+ + Acetaldehyde + Cobalt-precorrin 5B | cytosol | 3.7.1.12 | peg.2561 | -
rxn00029: 5-Aminolevulinate hydro-lyase(adding 5-aminolevulinate and | 2 5-Aminolevulinate → 2 H2O + H+ + Porphobilinogen | cytosol | 4.2.1.24 | peg.4666 | -
rxn00060: Porphobilinogen ammonia-lyase (polymerizing) | H2O + 4 Porphobilinogen → 4 NH3 + Hydroxymethylbilane | cytosol | 4.3.1.8 | peg.4668 | -
rxn02264: Hydroxymethylbilane hydro-lyase(cyclizing) | Hydroxymethylbilane ⇌ H2O + UroporphyrinogenIII | cytosol | 4.2.1.75 | peg.4667 | -
rxn02288: Uroporphyrinogen-III carboxy-lyase | 4 H+ + UroporphyrinogenIII ⇌ 4 CO2 + CoproporphyrinogenIII | cytosol | 4.1.1.37 | peg.532 | -
rxn02303: Coproporphyrinogen:oxygen oxidoreductase(decarboxylating) | O2 + 2 H+ + CoproporphyrinogenIII ⇌ 2 H2O + 2 CO2 + ProtoporphyrinogenIX | cytosol | 1.3.3.3 | peg.4550 | -
rxn02304: Protoporphyrinogen-IX:oxygen oxidoreductase | 3 O2 + 2 ProtoporphyrinogenIX ⇌ 6 H2O + 2 Protoporphyrin | cytosol | 1.3.3.4 | (peg.3953) or (peg.534) | -
rxn04704: coproporphyrinogen-III:S-adenosyl-L-methionine | 2 S-Adenosyl-L-methionine + CoproporphyrinogenIII ⇌ 2 CO2 + 2 L-Methionine + ProtoporphyrinogenIX + 2 5'-Deoxyadenosine | cytosol | 1.3.99.22 | peg.502 | -
rxn03384: Uroporphyrinogen I carboxy-lyase | 4 H+ + UroporphyrinogenI ⇌ 4 CO2 + CoproporphyrinogenI | cytosol | 4.1.1.37 | peg.532 | -